One subsystem of AGORA2 Escherichia coli TW10598, a genome-scale metabolic model of Escherichia coli TW10598, version 2.01: 1143 reactions (part 4 of 6).

reaction | equation | compartment | EC | gene rule | PMID
Glycyl-L-aspartate transport via ABC system, periplasmatic | ATP [cytosol] + Glycyl-L-aspartate [periplasm] + Water [cytosol] → ADP [cytosol] + Glycyl-L-aspartate [cytosol] + proton [cytosol] + hydrogenphosphate [cytosol] | several | - | - | -
glycine betaine diffusion extracellular to periplasm | glycine betaine [extracellular space] ⇌ glycine betaine [periplasm] | several | - | - | -
Glycine betaine transport via ABC system, periplasmatic | ATP [cytosol] + glycine betaine [periplasm] + Water [cytosol] → ADP [cytosol] + glycine betaine [cytosol] + proton [cytosol] + hydrogenphosphate [cytosol] | several | - | - | -
Glycine betaine transport via proton symport, reversible, periplasmatic | glycine betaine [periplasm] + proton [periplasm] ⇌ glycine betaine [cytosol] + proton [cytosol] | several | - | - | -
Glycerol 3-phosphate diffusion extracellular to periplasm | Glycerol 3-phosphate [extracellular space] ⇌ Glycerol 3-phosphate [periplasm] | several | - | - | -
sn-Glycerol 3-phosphate transport via ABC system, periplasmatic | ATP [cytosol] + Glycerol 3-phosphate [periplasm] + Water [cytosol] → ADP [cytosol] + Glycerol 3-phosphate [cytosol] + proton [cytosol] + hydrogenphosphate [cytosol] | several | 3.6.3.20 | - | -
glycerol-3-phosphate transport in via proton symport irreversible, periplasmatic | Glycerol 3-phosphate [periplasm] + proton [periplasm] → Glycerol 3-phosphate [cytosol] + proton [cytosol] | several | - | - | -
glycolate diffusion extracellular to periplasm | glycolate [extracellular space] ⇌ glycolate [periplasm] | several | - | - | -
glycolate transport via proton symport, reversible, periplasmatic | glycolate [periplasm] + proton [periplasm] ⇌ glycolate [cytosol] + proton [cytosol] | several | - | - | -
Gly-Cys diffusion extracellular to periplasm | Gly-Cys [extracellular space] ⇌ Gly-Cys [periplasm] | several | - | - | -
Gly-Cys ABC transporter, periplasmatic | ATP [cytosol] + Gly-Cys [periplasm] + Water [cytosol] → ADP [cytosol] + Gly-Cys [cytosol] + proton [cytosol] + hydrogenphosphate [cytosol] | several | - | - | -
Glycerol diffusion extracellular to periplasm | Glycerol [extracellular space] ⇌ Glycerol [periplasm] | several | - | - | -
Glycerol Transport via Channel, periplasmatic | Glycerol [cytosol] ⇌ Glycerol [periplasm] | several | - | - | -
Glycyl-L-glutamine diffusion extracellular to periplasm | Glycyl-L-glutamine [extracellular space] ⇌ Glycyl-L-glutamine [periplasm] | several | - | - | -
Glycyl-L-glutamine transport via ABC system, periplasmatic | ATP [cytosol] + Glycyl-L-glutamine [periplasm] + Water [cytosol] → ADP [cytosol] + Glycyl-L-glutamine [cytosol] + proton [cytosol] + hydrogenphosphate [cytosol] | several | - | - | -
Glycyl-L-glutamate diffusion extracellular to periplasm | Glycyl-L-glutamate [extracellular space] ⇌ Glycyl-L-glutamate [periplasm] | several | - | - | -
Glycyl-L-glutamate transport via ABC system, periplasmatic | ATP [cytosol] + Glycyl-L-glutamate [periplasm] + Water [cytosol] → ADP [cytosol] + Glycyl-L-glutamate [cytosol] + proton [cytosol] + hydrogenphosphate [cytosol] | several | - | - | -
Glycylleucine diffusion extracellular to periplasm | Glycylleucine [extracellular space] ⇌ Glycylleucine [periplasm] | several | - | - | -
Transport of Glycylleucine by the Apical Pept1 Amino Acid Transporters, periplasmatic | Glycylleucine [periplasm] + proton [periplasm] → Glycylleucine [cytosol] + proton [cytosol] | several | - | - | -
Glycyl-L-methionine diffusion extracellular to periplasm | Glycyl-L-methionine [extracellular space] ⇌ Glycyl-L-methionine [periplasm] | several | - | - | -
Glycyl-L-methionine transport via ABC system, periplasmatic | ATP [cytosol] + Glycyl-L-methionine [periplasm] + Water [cytosol] → ADP [cytosol] + Glycyl-L-methionine [cytosol] + proton [cytosol] + hydrogenphosphate [cytosol] | several | - | - | -
Glycylphenylalanine diffusion extracellular to periplasm | Glycylphenylalanine [extracellular space] ⇌ Glycylphenylalanine [periplasm] | several | - | - | -
Glycyl-L-phenylalanine transport via ABC system, periplasmatic | ATP [cytosol] + Glycylphenylalanine [periplasm] + Water [cytosol] → ADP [cytosol] + Glycylphenylalanine [cytosol] + proton [cytosol] + hydrogenphosphate [cytosol] | several | - | - | -
Glycylproline diffusion extracellular to periplasm | Glycylproline [extracellular space] ⇌ Glycylproline [periplasm] | several | - | - | -
Glycyl-L-proline transport via ABC system, periplasmatic | ATP [cytosol] + Glycylproline [periplasm] + Water [cytosol] → ADP [cytosol] + Glycylproline [cytosol] + proton [cytosol] + hydrogenphosphate [cytosol] | several | - | - | -
Glycyl-L-tyrosine diffusion extracellular to periplasm | Glycyl-L-tyrosine [extracellular space] ⇌ Glycyl-L-tyrosine [periplasm] | several | - | - | -
Glycyl-L-tyrosine transport via ABC system, periplasmatic | ATP [cytosol] + Glycyl-L-tyrosine [periplasm] + Water [cytosol] → ADP [cytosol] + Glycyl-L-tyrosine [cytosol] + proton [cytosol] + hydrogenphosphate [cytosol] | several | - | - | -
Glycine diffusion extracellular to periplasm | Glycine [extracellular space] ⇌ Glycine [periplasm] | several | - | - | -
Glycine Reversible Transport via Proton Symport, periplasmatic | Glycine [periplasm] + proton [periplasm] ⇌ Glycine [cytosol] + proton [cytosol] | several | - | - | -
Gemfibrozil 1-O-Beta-Glucuronide diffusion extracellular to periplasm | Gemfibrozil 1-O-Beta-Glucuronide [extracellular space] ⇌ Gemfibrozil 1-O-Beta-Glucuronide [periplasm] | several | - | - | -
Glucuronate transport in via proton symport Gemfibrozil 1-O-Beta-Glucuronide, periplasmatic | Gemfibrozil 1-O-Beta-Glucuronide [periplasm] + proton [periplasm] → Gemfibrozil 1-O-Beta-Glucuronide [cytosol] + proton [cytosol] | several | - | - | -
M3 Glucuronide diffusion extracellular to periplasm | M3 Glucuronide [extracellular space] ⇌ M3 Glucuronide [periplasm] | several | - | - | -
Glucuronate transport in via proton symport M3 Glucuronide, periplasmatic | M3 Glucuronide [periplasm] + proton [periplasm] → M3 Glucuronide [cytosol] + proton [cytosol] | several | - | - | -
beta-glucuronidase reaction product export Gemfibrozil M3 (Benzoic Acid Metabolite), periplasmatic | Gemfibrozil M3 (Benzoic Acid Metabolite) [cytosol] → Gemfibrozil M3 (Benzoic Acid Metabolite) [periplasm] | several | - | - | -
Gemfibrozil M3 (Benzoic Acid Metabolite) diffusion extracellular to periplasm | Gemfibrozil M3 (Benzoic Acid Metabolite) [extracellular space] ⇌ Gemfibrozil M3 (Benzoic Acid Metabolite) [periplasm] | several | - | - | -
M2 Glucuronide diffusion extracellular to periplasm | M2 Glucuronide [extracellular space] ⇌ M2 Glucuronide [periplasm] | several | - | - | -
Glucuronate transport in via proton symport M2 Glucuronide, periplasmatic | M2 Glucuronide [periplasm] + proton [periplasm] → M2 Glucuronide [cytosol] + proton [cytosol] | several | - | - | -
beta-glucuronidase reaction product export Gemfibrozil M2 (Benzyl Alcohol Metabolite), periplasmatic | Gemfibrozil M2 (Benzyl Alcohol Metabolite) [cytosol] → Gemfibrozil M2 (Benzyl Alcohol Metabolite) [periplasm] | several | - | - | -
Gemfibrozil M2 (Benzyl Alcohol Metabolite) diffusion extracellular to periplasm | Gemfibrozil M2 (Benzyl Alcohol Metabolite) [extracellular space] ⇌ Gemfibrozil M2 (Benzyl Alcohol Metabolite) [periplasm] | several | - | - | -
M1 Glucuronide diffusion extracellular to periplasm | M1 Glucuronide [extracellular space] ⇌ M1 Glucuronide [periplasm] | several | - | - | -
Glucuronate transport in via proton symport M1 Glucuronide, periplasmatic | M1 Glucuronide [periplasm] + proton [periplasm] → M1 Glucuronide [cytosol] + proton [cytosol] | several | - | - | -
beta-glucuronidase reaction product export Gemfibrozil M1 (4-Ring Hydroxylated Metabolite), periplasmatic | Gemfibrozil M1 (4-Ring Hydroxylated Metabolite) [cytosol] → Gemfibrozil M1 (4-Ring Hydroxylated Metabolite) [periplasm] | several | - | - | -
Gemfibrozil M1 (4-Ring Hydroxylated Metabolite) diffusion extracellular to periplasm | Gemfibrozil M1 (4-Ring Hydroxylated Metabolite) [extracellular space] ⇌ Gemfibrozil M1 (4-Ring Hydroxylated Metabolite) [periplasm] | several | - | - | -
beta-glucuronidase reaction product export Gemfibrozil, periplasmatic | Gemfibrozil [cytosol] → Gemfibrozil [periplasm] | several | - | - | -
Gemfibrozil diffusion extracellular to periplasm | Gemfibrozil [extracellular space] ⇌ Gemfibrozil [periplasm] | several | - | - | -
Guanosine diffusion extracellular to periplasm | Guanosine [extracellular space] ⇌ Guanosine [periplasm] | several | - | - | -
Guanosine Transport in via Proton Symport Reversible, periplasmatic | Guanosine [periplasm] + proton [periplasm] ⇌ Guanosine [cytosol] + proton [cytosol] | several | - | - | -
glucuronide-thiomethyl-acetaminophen conjugate diffusion extracellular to periplasm | glucuronide-thiomethyl-acetaminophen conjugate [extracellular space] ⇌ glucuronide-thiomethyl-acetaminophen conjugate [periplasm] | several | - | - | -
Glucuronate transport in via proton symport glucuronide-thiomethyl-acetaminophen conjugate, periplasmatic | glucuronide-thiomethyl-acetaminophen conjugate [periplasm] + proton [periplasm] → glucuronide-thiomethyl-acetaminophen conjugate [cytosol] + proton [cytosol] | several | - | - | -
Water diffusion extracellular to periplasm | Water [extracellular space] ⇌ Water [periplasm] | several | - | - | -
H2O Transport via Diffusion, periplasmatic | Water [periplasm] ⇌ Water [cytosol] | several | - | - | -
hydrogen transport, periplasmatic | Hydrogen [cytosol] ⇌ Hydrogen [periplasm] | several | - | - | -
Hydrogen diffusion extracellular to periplasm | Hydrogen [extracellular space] ⇌ Hydrogen [periplasm] | several | - | - | -
Hexadecanoate (n-C16:0) diffusion extracellular to periplasm | Hexadecanoate (n-C16:0) [extracellular space] ⇌ Hexadecanoate (n-C16:0) [periplasm] | several | - | - | -
Hexadecanoate transport via proton symport, periplasmatic | proton [periplasm] + Hexadecanoate (n-C16:0) [periplasm] → proton [cytosol] + Hexadecanoate (n-C16:0) [cytosol] | several | - | - | -
hexanesulfonate diffusion extracellular to periplasm | hexanesulfonate [extracellular space] ⇌ hexanesulfonate [periplasm] | several | - | - | -
hexanesulfonate transport via ABC system, periplasmatic | ATP [cytosol] + Water [cytosol] + hexanesulfonate [periplasm] → ADP [cytosol] + proton [cytosol] + hexanesulfonate [cytosol] + hydrogenphosphate [cytosol] | several | - | - | -
Mercury (Hg+2) ABC transporter, periplasmatic | ATP [cytosol] + Water [cytosol] + Hg2+ [cytosol] → ADP [cytosol] + proton [cytosol] + Hg2+ [periplasm] + hydrogenphosphate [cytosol] | several | - | - | -
Hg2+ diffusion extracellular to periplasm | Hg2+ [extracellular space] ⇌ Hg2+ [periplasm] | several | - | - | -
L-histidine diffusion extracellular to periplasm | L-histidine [extracellular space] ⇌ L-histidine [periplasm] | several | - | - | -
Transport of L-Histidine by Y+ Transporter, periplasmatic | L-histidine [cytosol] ⇌ L-histidine [periplasm] | several | - | - | -
L-histidine transport via ABC system, periplasmatic | ATP [cytosol] + Water [cytosol] + L-histidine [periplasm] → ADP [cytosol] + proton [cytosol] + L-histidine [cytosol] + hydrogenphosphate [cytosol] | several | 3.6.3.21 | - | -
L histidine transport in via proton symport, periplasmatic | proton [periplasm] + L-histidine [periplasm] → proton [cytosol] + L-histidine [cytosol] | several | - | - | -
Hesperetin 3,7-Diglucuronide diffusion extracellular to periplasm | Hesperetin 3,7-Diglucuronide [extracellular space] ⇌ Hesperetin 3,7-Diglucuronide [periplasm] | several | - | - | -
Glucuronate transport in via proton symport Hesperetin 3 7-Diglucuronide, periplasmatic | proton [periplasm] + Hesperetin 3,7-Diglucuronide [periplasm] → proton [cytosol] + Hesperetin 3,7-Diglucuronide [cytosol] | several | - | - | -
Hesperetin 3-O-Glucuronide 7-Sulfate diffusion extracellular to periplasm | Hesperetin 3-O-Glucuronide 7-Sulfate [extracellular space] ⇌ Hesperetin 3-O-Glucuronide 7-Sulfate [periplasm] | several | - | - | -
Glucuronate transport in via proton symport Hesperetin 3-O-Glucuronide 7-Sulfate, periplasmatic | proton [periplasm] + Hesperetin 3-O-Glucuronide 7-Sulfate [periplasm] → proton [cytosol] + Hesperetin 3-O-Glucuronide 7-Sulfate [cytosol] | several | - | - | -
Hesperetin 3-O-Glucuronide (Aglycone Of Hesperidin) diffusion extracellular to periplasm | Hesperetin 3-O-Glucuronide (Aglycone Of Hesperidin) [extracellular space] ⇌ Hesperetin 3-O-Glucuronide (Aglycone Of Hesperidin) [periplasm] | several | - | - | -
Glucuronate transport in via proton symport Hesperetin 3-O-Glucuronide (Aglycone Of Hesperidin), periplasmatic | proton [periplasm] + Hesperetin 3-O-Glucuronide (Aglycone Of Hesperidin) [periplasm] → proton [cytosol] + Hesperetin 3-O-Glucuronide (Aglycone Of Hesperidin) [cytosol] | several | - | - | -
beta-glucuronidase reaction product export Hesperetin 3-O-Glucuronide (Aglycone Of Hesperidin), periplasmatic | Hesperetin 3-O-Glucuronide (Aglycone Of Hesperidin) [cytosol] → Hesperetin 3-O-Glucuronide (Aglycone Of Hesperidin) [periplasm] | several | - | - | -
beta-glucuronidase reaction product export Hesperetin 3-O-Sulfate, periplasmatic | Hesperetin 3-O-Sulfate [cytosol] → Hesperetin 3-O-Sulfate [periplasm] | several | - | - | -
Hesperetin 3-O-Sulfate diffusion extracellular to periplasm | Hesperetin 3-O-Sulfate [extracellular space] ⇌ Hesperetin 3-O-Sulfate [periplasm] | several | - | - | -
Hesperetin 7-O-Glucuronide 3-Sulfate diffusion extracellular to periplasm | Hesperetin 7-O-Glucuronide 3-Sulfate [extracellular space] ⇌ Hesperetin 7-O-Glucuronide 3-Sulfate [periplasm] | several | - | - | -
Glucuronate transport in via proton symport Hesperetin 7-O-Glucuronide 3-Sulfate, periplasmatic | proton [periplasm] + Hesperetin 7-O-Glucuronide 3-Sulfate [periplasm] → proton [cytosol] + Hesperetin 7-O-Glucuronide 3-Sulfate [cytosol] | several | - | - | -
Hesperetin 7-O-Glucuronide (Aglycone Of Hesperidin) diffusion extracellular to periplasm | Hesperetin 7-O-Glucuronide (Aglycone Of Hesperidin) [extracellular space] ⇌ Hesperetin 7-O-Glucuronide (Aglycone Of Hesperidin) [periplasm] | several | - | - | -
Glucuronate transport in via proton symport Hesperetin 7-O-Glucuronide (Aglycone Of Hesperidin), periplasmatic | proton [periplasm] + Hesperetin 7-O-Glucuronide (Aglycone Of Hesperidin) [periplasm] → proton [cytosol] + Hesperetin 7-O-Glucuronide (Aglycone Of Hesperidin) [cytosol] | several | - | - | -
beta-glucuronidase reaction product export Hesperetin 7-O-Glucuronide (Aglycone Of Hesperidin), periplasmatic | Hesperetin 7-O-Glucuronide (Aglycone Of Hesperidin) [cytosol] → Hesperetin 7-O-Glucuronide (Aglycone Of Hesperidin) [periplasm] | several | - | - | -
beta-glucuronidase reaction product export Hesperetin 7-O-Sulfate, periplasmatic | Hesperetin 7-O-Sulfate [cytosol] → Hesperetin 7-O-Sulfate [periplasm] | several | - | - | -
Hesperetin 7-O-Sulfate diffusion extracellular to periplasm | Hesperetin 7-O-Sulfate [extracellular space] ⇌ Hesperetin 7-O-Sulfate [periplasm] | several | - | - | -
beta-glucuronidase reaction product export Hesperetin, periplasmatic | Hesperetin [cytosol] → Hesperetin [periplasm] | several | - | - | -
Hesperetin diffusion extracellular to periplasm | Hesperetin [extracellular space] ⇌ Hesperetin [periplasm] | several | - | - | -
Hypoxanthine diffusion extracellular to periplasm | Hypoxanthine [extracellular space] ⇌ Hypoxanthine [periplasm] | several | - | - | -
Hypoxanthine transport irreversible, periplasmatic | Hypoxanthine [periplasm] → Hypoxanthine [cytosol] | several | - | - | -
proton diffusion extracellular to periplasm | proton [extracellular space] ⇌ proton [periplasm] | several | - | - | -
ibuprofen acyl glucuronide diffusion extracellular to periplasm | ibuprofen acyl glucuronide [extracellular space] ⇌ ibuprofen acyl glucuronide [periplasm] | several | - | - | -
Glucuronate transport in via proton symport ibuprofen acyl glucuronide, periplasmatic | proton [periplasm] + ibuprofen acyl glucuronide [periplasm] → proton [cytosol] + ibuprofen acyl glucuronide [cytosol] | several | - | - | -
beta-glucuronidase reaction product export ibuprofen-S, periplasmatic | ibuprofen-S [cytosol] → ibuprofen-S [periplasm] | several | - | - | -
ibuprofen-S diffusion extracellular to periplasm | ibuprofen-S [extracellular space] ⇌ ibuprofen-S [periplasm] | several | - | - | -
L-Idonate diffusion extracellular to periplasm | L-Idonate [extracellular space] ⇌ L-Idonate [periplasm] | several | - | - | -
L-idonate transport via proton symport, reversible, periplasmatic | proton [periplasm] + L-Idonate [periplasm] ⇌ proton [cytosol] + L-Idonate [cytosol] | several | 3.6.3 | - | -
L-isoleucine diffusion extracellular to periplasm | L-isoleucine [extracellular space] ⇌ L-isoleucine [periplasm] | several | - | - | -
L-isoleucine transport via ABC system, periplasmatic | ATP [cytosol] + Water [cytosol] + L-isoleucine [periplasm] → ADP [cytosol] + proton [cytosol] + L-isoleucine [cytosol] + hydrogenphosphate [cytosol] | several | - | - | -
L-isoleucine reversible transport via proton symport, periplasmatic | proton [periplasm] + L-isoleucine [periplasm] ⇌ proton [cytosol] + L-isoleucine [cytosol] | several | - | - | -
Indomethacin Glucuronide diffusion extracellular to periplasm | Indomethacin Glucuronide [extracellular space] ⇌ Indomethacin Glucuronide [periplasm] | several | - | - | -
Glucuronate transport in via proton symport Indomethacin Glucuronide, periplasmatic | proton [periplasm] + Indomethacin Glucuronide [periplasm] → proton [cytosol] + Indomethacin Glucuronide [cytosol] | several | - | - | -
beta-glucuronidase reaction product export Indomethacin, periplasmatic | Indomethacin [cytosol] → Indomethacin [periplasm] | several | - | - | -
Indomethacin diffusion extracellular to periplasm | Indomethacin [extracellular space] ⇌ Indomethacin [periplasm] | several | - | - | -
indole-3-acetate diffusion extracellular to periplasm | indole-3-acetate [extracellular space] ⇌ indole-3-acetate [periplasm] | several | - | - | -
Indole-3-acetate transport in via proton symport reversible, periplasmatic | proton [periplasm] + indole-3-acetate [periplasm] ⇌ proton [cytosol] + indole-3-acetate [cytosol] | several | - | - | -
Indole diffusion extracellular to periplasm | Indole [extracellular space] ⇌ Indole [periplasm] | several | - | - | -
Indole transport via proton symport, reversible, periplasmatic | proton [periplasm] + Indole [periplasm] ⇌ proton [cytosol] + Indole [cytosol] | several | - | - | -
Inosine diffusion extracellular to periplasm | Inosine [extracellular space] ⇌ Inosine [periplasm] | several | - | - | -
Inosine Transport in via Proton Symport, Reversible, periplasmatic | proton [periplasm] + Inosine [periplasm] ⇌ proton [cytosol] + Inosine [cytosol] | several | - | - | -
Indanyl Glucuronide M1 diffusion extracellular to periplasm | Indanyl Glucuronide M1 [extracellular space] ⇌ Indanyl Glucuronide M1 [periplasm] | several | - | - | -
Glucuronate transport in via proton symport Indanyl Glucuronide M1, periplasmatic | proton [periplasm] + Indanyl Glucuronide M1 [periplasm] → proton [cytosol] + Indanyl Glucuronide M1 [cytosol] | several | - | - | -
beta-glucuronidase reaction product export Indinavir, periplasmatic | Indinavir [cytosol] → Indinavir [periplasm] | several | - | - | -
Indinavir diffusion extracellular to periplasm | Indinavir [extracellular space] ⇌ Indinavir [periplasm] | several | - | - | -
Isethionic acid diffusion extracellular to periplasm | Isethionic acid [extracellular space] ⇌ Isethionic acid [periplasm] | several | - | - | -
isethionate transport via ABC system, periplasmatic | ATP [cytosol] + Water [cytosol] + Isethionic acid [periplasm] → ADP [cytosol] + proton [cytosol] + Isethionic acid [cytosol] + hydrogenphosphate [cytosol] | several | - | - | -
Isoniazid diffusion extracellular to periplasm | Isoniazid [extracellular space] ⇌ Isoniazid [periplasm] | several | - | - | -
Isoniazid permease, periplasmatic | Isoniazid [periplasm] ⇌ Isoniazid [cytosol] | several | - | - | -
Isosorbide 5-Mononitrate 2-Beta-D-Glucuronide diffusion extracellular to periplasm | Isosorbide 5-Mononitrate 2-Beta-D-Glucuronide [extracellular space] ⇌ Isosorbide 5-Mononitrate 2-Beta-D-Glucuronide [periplasm] | several | - | - | -
Glucuronate transport in via proton symport Isosorbide 5-Mononitrate 2-Beta-D-Glucuronide, periplasmatic | proton [periplasm] + Isosorbide 5-Mononitrate 2-Beta-D-Glucuronide [periplasm] → proton [cytosol] + Isosorbide 5-Mononitrate 2-Beta-D-Glucuronide [cytosol] | several | - | - | -
beta-glucuronidase reaction product export Isosorbide 5-Mononitrate, periplasmatic | Isosorbide 5-Mononitrate [cytosol] → Isosorbide 5-Mononitrate [periplasm] | several | - | - | -
Isosorbide 5-Mononitrate  diffusion extracellular to periplasm | Isosorbide 5-Mononitrate [extracellular space] ⇌ Isosorbide 5-Mononitrate [periplasm] | several | - | - | -
Ketoprofen Glucuronide diffusion extracellular to periplasm | Ketoprofen Glucuronide [extracellular space] ⇌ Ketoprofen Glucuronide [periplasm] | several | - | - | -
Glucuronate transport in via proton symport Ketoprofen Glucuronide, periplasmatic | proton [periplasm] + Ketoprofen Glucuronide [periplasm] → proton [cytosol] + Ketoprofen Glucuronide [cytosol] | several | - | - | -
beta-glucuronidase reaction product export Ketoprofen (2-(3-Benzoylphenyl)Propionic Acid), periplasmatic | Ketoprofen (2-(3-Benzoylphenyl)Propionic Acid) [cytosol] → Ketoprofen (2-(3-Benzoylphenyl)Propionic Acid) [periplasm] | several | - | - | -
Ketoprofen (2-(3-Benzoylphenyl)Propionic Acid) diffusion extracellular to periplasm | Ketoprofen (2-(3-Benzoylphenyl)Propionic Acid) [extracellular space] ⇌ Ketoprofen (2-(3-Benzoylphenyl)Propionic Acid) [periplasm] | several | - | - | -
potassium diffusion extracellular to periplasm | potassium [extracellular space] ⇌ potassium [periplasm] | several | - | - | -
potassium transport via uniport reversible (facilitated diffusion), periplasmatic | potassium [periplasm] ⇌ potassium [cytosol] | several | - | - | -
potassium proton antiporter irreversible, periplasmatic | proton [periplasm] + potassium [cytosol] → proton [cytosol] + potassium [periplasm] | several | - | - | -
Lactulose diffusion extracellular to periplasm | Lactulose [extracellular space] ⇌ Lactulose [periplasm] | several | - | - | -
Lactulose transport via proton symport, periplasmatic | proton [periplasm] + Lactulose [periplasm] ⇌ proton [cytosol] + Lactulose [cytosol] | several | - | - | -
D-lactate diffusion extracellular to periplasm | D-lactate [extracellular space] ⇌ D-lactate [periplasm] | several | - | - | -
D-Lactate Transport via Proton Symport, periplasmatic | proton [periplasm] + D-lactate [periplasm] ⇌ proton [cytosol] + D-lactate [cytosol] | several | - | - | -
L-lactate diffusion extracellular to periplasm | L-lactate [extracellular space] ⇌ L-lactate [periplasm] | several | - | - | -
L-Lactate Reversible Transport via Proton Symport, periplasmatic | proton [periplasm] + L-lactate [periplasm] ⇌ proton [cytosol] + L-lactate [cytosol] | several | - | - | -
Lactose diffusion extracellular to periplasm | Lactose [extracellular space] ⇌ Lactose [periplasm] | several | - | - | -
lactose transport via ABC system (import), periplasmatic | ATP [cytosol] + Water [cytosol] + Lactose [periplasm] → ADP [cytosol] + proton [cytosol] + Lactose [cytosol] + hydrogenphosphate [cytosol] | several | - | - | -
Lactose transport via proton symport, periplasmatic | proton [periplasm] + Lactose [periplasm] ⇌ proton [cytosol] + Lactose [cytosol] | several | - | - | -
L-cysteate(1-) diffusion extracellular to periplasm | L-cysteate(1-) [extracellular space] ⇌ L-cysteate(1-) [periplasm] | several | - | - | -
L-cysteate transport via ABC system, periplasmatic | L-cysteate(1-) [periplasm] + ATP [cytosol] + Water [cytosol] → L-cysteate(1-) [cytosol] + ADP [cytosol] + proton [cytosol] + hydrogenphosphate [cytosol] | several | - | - | -
L-leucine diffusion extracellular to periplasm | L-leucine [extracellular space] ⇌ L-leucine [periplasm] | several | - | - | -
L-leucine transport via ABC system, periplasmatic | ATP [cytosol] + Water [cytosol] + L-leucine [periplasm] → ADP [cytosol] + proton [cytosol] + L-leucine [cytosol] + hydrogenphosphate [cytosol] | several | - | - | -
L-leucine reversible transport via proton symport, periplasmatic | proton [periplasm] + L-leucine [periplasm] ⇌ proton [cytosol] + L-leucine [cytosol] | several | - | - | -
beta-glucuronidase reaction product export Losartan-E3174/ losartan-M6, periplasmatic | Losartan-E3174/ losartan-M6 [cytosol] → Losartan-E3174/ losartan-M6 [periplasm] | several | - | - | -
Losartan-E3174/ losartan-M6 diffusion extracellular to periplasm | Losartan-E3174/ losartan-M6 [extracellular space] ⇌ Losartan-E3174/ losartan-M6 [periplasm] | several | - | - | -
Losartan-N1-glucuronide diffusion extracellular to periplasm | Losartan-N1-glucuronide [extracellular space] ⇌ Losartan-N1-glucuronide [periplasm] | several | - | - | -
Glucuronate transport in via proton symport Losartan-N1-glucuronide, periplasmatic | proton [periplasm] + Losartan-N1-glucuronide [periplasm] → proton [cytosol] + Losartan-N1-glucuronide [cytosol] | several | - | - | -
Losartan-M4 (glucuronide derivative) diffusion extracellular to periplasm | Losartan-M4 (glucuronide derivative) [extracellular space] ⇌ Losartan-M4 (glucuronide derivative) [periplasm] | several | - | - | -
Glucuronate transport in via proton symport Losartan-M4 (glucuronide derivative), periplasmatic | proton [periplasm] + Losartan-M4 (glucuronide derivative) [periplasm] → proton [cytosol] + Losartan-M4 (glucuronide derivative) [cytosol] | several | - | - | -
Losartan-N2-glucuronide / Losartan-M7 diffusion extracellular to periplasm | Losartan-N2-glucuronide / Losartan-M7 [extracellular space] ⇌ Losartan-N2-glucuronide / Losartan-M7 [periplasm] | several | - | - | -
Glucuronate transport in via proton symport Losartan-N2-glucuronide / Losartan-M7, periplasmatic | proton [periplasm] + Losartan-N2-glucuronide / Losartan-M7 [periplasm] → proton [cytosol] + Losartan-N2-glucuronide / Losartan-M7 [cytosol] | several | - | - | -
beta-glucuronidase reaction product export Losartan, periplasmatic | Losartan [cytosol] → Losartan [periplasm] | several | - | - | -
Losartan diffusion extracellular to periplasm | Losartan [extracellular space] ⇌ Losartan [periplasm] | several | - | - | -
Maltohexaose diffusion extracellular to periplasm | Maltohexaose [extracellular space] ⇌ Maltohexaose [periplasm] | several | - | - | -
maltohexaose transport via ABC system, periplasmatic | ATP [cytosol] + Water [cytosol] + Maltohexaose [periplasm] → ADP [cytosol] + proton [cytosol] + Maltohexaose [cytosol] + hydrogenphosphate [cytosol] | several | - | - | -
maltotriose diffusion extracellular to periplasm | maltotriose [extracellular space] ⇌ maltotriose [periplasm] | several | - | - | -
Maltotriose transport via ABC system, periplasmatic | ATP [cytosol] + Water [cytosol] + maltotriose [periplasm] → ADP [cytosol] + proton [cytosol] + maltotriose [cytosol] + hydrogenphosphate [cytosol] | several | 3.6.3 | - | -
Maltose diffusion extracellular to periplasm | Maltose [extracellular space] ⇌ Maltose [periplasm] | several | - | - | -
maltose transport via ABC system, periplasmatic | ATP [cytosol] + Water [cytosol] + Maltose [periplasm] → ADP [cytosol] + proton [cytosol] + Maltose [cytosol] + hydrogenphosphate [cytosol] | several | 3.6.3.19 | - | -
maltose transport via PEP:Pyr PTS, periplasmatic | Maltose [periplasm] + Phosphoenolpyruvate [cytosol] → Maltose 6-phosphate [cytosol] + Pyruvate [cytosol] | several | - | - | -
(S)-malate(2-) diffusion extracellular to periplasm | L-malate [extracellular space] ⇌ L-malate [periplasm] | several | - | - | -
Malate transport via proton symport (2 H), periplasmatic | 2 proton [periplasm] + L-malate [periplasm] → 2 proton [cytosol] + L-malate [cytosol] | several | - | - | -
D-Mannose 6-phosphate diffusion extracellular to periplasm | D-Mannose 6-phosphate [extracellular space] ⇌ D-Mannose 6-phosphate [periplasm] | several | - | - | -
Mannose-6-phosphate transport via phosphate antiport, periplasmatic | D-Mannose 6-phosphate [periplasm] + 2 hydrogenphosphate [cytosol] → D-Mannose 6-phosphate [cytosol] + 2 hydrogenphosphate [periplasm] | several | - | - | -
mannotriose (beta-1,4) diffusion extracellular to periplasm | mannotriose (beta-1,4) [extracellular space] ⇌ mannotriose (beta-1,4) [periplasm] | several | - | - | -
mannotriose transport via ABC transporter, periplasmatic | ATP [cytosol] + Water [cytosol] + mannotriose (beta-1,4) [periplasm] → ADP [cytosol] + proton [cytosol] + mannotriose (beta-1,4) [cytosol] + hydrogenphosphate [cytosol] | several | - | - | -
D-Mannose diffusion extracellular to periplasm | D-Mannose [extracellular space] ⇌ D-Mannose [periplasm] | several | - | - | -
mannose transport via ABC transporter, periplasmatic | ATP [cytosol] + Water [cytosol] + D-Mannose [periplasm] → ADP [cytosol] + proton [cytosol] + D-Mannose [cytosol] + hydrogenphosphate [cytosol] | several | - | - | -
D-mannose transport via PEP:Pyr PTS, periplasmatic | D-Mannose [periplasm] + Phosphoenolpyruvate [cytosol] → D-Mannose 6-phosphate [cytosol] + Pyruvate [cytosol] | several | - | - | -
Midazolam-Glucuronide diffusion extracellular to periplasm | Midazolam-Glucuronide [extracellular space] ⇌ Midazolam-Glucuronide [periplasm] | several | - | - | -
Glucuronate transport in via proton symport Midazolam-glucuronide, periplasmatic | proton [periplasm] + Midazolam-Glucuronide [periplasm] → proton [cytosol] + Midazolam-Glucuronide [cytosol] | several | - | - | -
Midazolam Glucuronide diffusion extracellular to periplasm | Midazolam Glucuronide [extracellular space] ⇌ Midazolam Glucuronide [periplasm] | several | - | - | -
Glucuronate transport in via proton symport Midazolam Glucuronide, periplasmatic | proton [periplasm] + Midazolam Glucuronide [periplasm] → proton [cytosol] + Midazolam Glucuronide [cytosol] | several | - | - | -
beta-glucuronidase reaction product export Midazolam, periplasmatic | Midazolam [cytosol] → Midazolam [periplasm] | several | - | - | -
Midazolam diffusion extracellular to periplasm | Midazolam [extracellular space] ⇌ Midazolam [periplasm] | several | - | - | -
Melibiose diffusion extracellular to periplasm | Melibiose [extracellular space] ⇌ Melibiose [periplasm] | several | - | - | -
Melibiose transport in via symport, reversible, periplasmatic | proton [periplasm] + Melibiose [periplasm] ⇌ proton [cytosol] + Melibiose [cytosol] | several | - | - | -
methanol diffusion extracellular to periplasm | methanol [extracellular space] ⇌ methanol [periplasm] | several | - | - | -
Methanol Diffusion, periplasmatic | methanol [periplasm] ⇌ methanol [cytosol] | several | - | - | -
L-methionyl-L-alanine diffusion extracellular to periplasm | L-methionyl-L-alanine [extracellular space] ⇌ L-methionyl-L-alanine [periplasm] | several | - | - | -
L-methionyl-L-alanine transport via ABC system, periplasmatic | ATP [cytosol] + Water [cytosol] + L-methionyl-L-alanine [periplasm] → ADP [cytosol] + proton [cytosol] + L-methionyl-L-alanine [cytosol] + hydrogenphosphate [cytosol] | several | - | - | -
L-methionine-R-sulfoxide diffusion extracellular to periplasm | L-methionine-R-sulfoxide [extracellular space] ⇌ L-methionine-R-sulfoxide [periplasm] | several | - | - | -
L-methionine R-oxide transport via ABC system, periplasmatic | ATP [cytosol] + Water [cytosol] + L-methionine-R-sulfoxide [periplasm] → ADP [cytosol] + proton [cytosol] + L-methionine-R-sulfoxide [cytosol] + hydrogenphosphate [cytosol] | several | - | - | -
L-Methionine Sulfoxide diffusion extracellular to periplasm | L-Methionine Sulfoxide [extracellular space] ⇌ L-Methionine Sulfoxide [periplasm] | several | - | - | -
L-methionine S-oxide transport via ABC system, periplasmatic | ATP [cytosol] + Water [cytosol] + L-Methionine Sulfoxide [periplasm] → ADP [cytosol] + proton [cytosol] + L-Methionine Sulfoxide [cytosol] + hydrogenphosphate [cytosol] | several | - | - | -
D-Methionine diffusion extracellular to periplasm | D-Methionine [extracellular space] ⇌ D-Methionine [periplasm] | several | - | - | -
D-methionine transport via ABC system, periplasmatic | ATP [cytosol] + Water [cytosol] + D-Methionine [periplasm] → ADP [cytosol] + proton [cytosol] + D-Methionine [cytosol] + hydrogenphosphate [cytosol] | several | - | - | -
L-methionine diffusion extracellular to periplasm | L-methionine [extracellular space] ⇌ L-methionine [periplasm] | several | - | - | -
L-methionine transport via ABC system, periplasmatic | ATP [cytosol] + Water [cytosol] + L-methionine [periplasm] → ADP [cytosol] + proton [cytosol] + L-methionine [cytosol] + hydrogenphosphate [cytosol] | several | - | - | -
magnesium diffusion extracellular to periplasm | magnesium [extracellular space] ⇌ magnesium [periplasm] | several | - | - | -
magnesium transport via ABC system, periplasmatic | ATP [cytosol] + Water [cytosol] + magnesium [periplasm] → ADP [cytosol] + proton [cytosol] + magnesium [cytosol] + hydrogenphosphate [cytosol] | several | - | - | -
magnesium transport in/out via permease (no H+), periplasmatic | magnesium [cytosol] ⇌ magnesium [periplasm] | several | - | - | -
Misonidazole Glucuronide diffusion extracellular to periplasm | Misonidazole Glucuronide [extracellular space] ⇌ Misonidazole Glucuronide [periplasm] | several | - | - | -
Glucuronate transport in via proton symport Misonidazole Glucuronide, periplasmatic | proton [periplasm] + Misonidazole Glucuronide [periplasm] → proton [cytosol] + Misonidazole Glucuronide [cytosol] | several | - | - | -
beta-glucuronidase reaction product export Misonidazole, periplasmatic | Misonidazole [cytosol] → Misonidazole [periplasm] | several | - | - | -
Misonidazole diffusion extracellular to periplasm | Misonidazole [extracellular space] ⇌ Misonidazole [periplasm] | several | - | - | -
Menaquinone Secretion/ Uptake (Menaquinone 8), periplasmatic | Menaquinone 8 [cytosol] ⇌ Menaquinone 8 [periplasm] | several | - | - | -
Menaquinone 8 diffusion extracellular to periplasm | Menaquinone 8 [extracellular space] ⇌ Menaquinone 8 [periplasm] | several | - | - | -

Subsystem: Transport, periplasmatic